# De Novo Triacylglycerol Biosynthesis TG(22:2(13Z,16Z)/20:4(5Z,8Z,11Z,14Z)/22:4(7Z,10Z,13Z,16Z)) (PW139884)

Organism: Mus musculus
Category: Metabolic
Propagated by homology from PW026005

## Description
A triglyceride (TG, triacylglycerol, TAG, or triacylglyceride) is an ester derived from glycerol and three fatty acids. Triglycerides are the main constituents of body fat in humans and other animals, as well as vegetable fat. They are also present in the blood to enable the bidirectional transference of adipose fat and blood glucose from the liver, and are a major component of human skin oils. (Wikipedia) De novo biosynthesis of triglycerides is also known as the phosphatidic acid pathway, and it is mainly associated with the liver and adipose tissue. All membrane-localized enzymes are coloured dark green in the image. First, dihydroxyacetone phosphate (or glycerone phosphate) from glycolysis is used by the cytosolic enzyme glycerol-3-phosphate dehydrogenase [NAD(+)] to synthesize sn-glycerol 3-phosphate. Second, the mitochondrial outer membrane enzyme glycerol-3-phosphate acyltransferase esterifies an acyl-group to the sn-1 position of sn-glycerol 3-phosphate to form 1-acyl-sn-glycerol 3-phosphate (lysophosphatidic acid or LPA). The next three steps are localized to the endoplasmic reticulum membrane. The enzyme 1-acyl-sn-glycerol-3-phosphate acyltransferase converts LPA into phosphatidic acid (1,2-diacyl-sn-glycerol 3-phosphate) by esterifying an acyl-group to the sn-2 position of the glycerol backbone. Next, magnesium-dependent phosphatidate phosphatase catalyzes the conversion of phosphatidic acid into diacylglycerol. Last, the enzyme diacylglycerol O-acyltransferase synthesizes triacylglycerol from diacylglycerol and a fatty acyl-CoA.

## Reactions among these elements
1. Dihydroxyacetone phosphate + NADH => Glycerol 3-phosphate + NAD; catalyst: Glycerol-3-phosphate dehydrogenase [NAD(+)], cytoplasmic (Gpd1)
2. Docosadienoyl-CoA + Glycerol 3-phosphate => Coenzyme A + LysoPA(22:2(13Z,16Z)/0:0); catalyst: Glycerol-3-phosphate acyltransferase (Gpam)
3. LysoPA(22:2(13Z,16Z)/0:0) + Arachidonyl-CoA => Coenzyme A + PA(22:2(13Z,16Z)/20:4(5Z,8Z,11Z,14Z)); catalyst: 1-Acyl-sn-glycerol-3-phosphate acyltransferase
4. PA(22:2(13Z,16Z)/20:4(5Z,8Z,11Z,14Z)) + Water => DG(22:2(13Z,16Z)/20:4(5Z,8Z,11Z,14Z)/0:0) + Phosphate; catalyst: Phosphatidate phosphatase
5. DG(22:2(13Z,16Z)/20:4(5Z,8Z,11Z,14Z)/0:0) + Adrenoyl-CoA => TG(22:2(13Z,16Z)/20:4(5Z,8Z,11Z,14Z)/22:4(7Z,10Z,13Z,16Z)) + Coenzyme A; catalyst: Diacylglycerol O-acyltransferase

## Proteins
Glycerol-3-phosphate dehydrogenase [NAD(+)], cytoplasmic (Gpd1, P13707); Glycerol-3-phosphate dehydrogenase [NAD(+)], cytoplasmic (Gpd1, Q5DTS5); Glycerol-3-phosphate acyltransferase; 1-acyl-sn-glycerol-3-phosphate acyltransferase

## Genes in the diagram
Gpam, Agpat1, Lpin1, Dgat1

## Metabolites
Adrenoyl-CoA; Arachidonyl-CoA; Coenzyme A; DG(22:2(13Z,16Z)/20:4(5Z,8Z,11Z,14Z)/0:0); Dihydroxyacetone phosphate; Docosadienoyl-CoA; Glycerol 3-phosphate; Hydrogen Ion; LysoPA(22:2(13Z,16Z)/0:0); NAD; NADH; PA(22:2(13Z,16Z)/20:4(5Z,8Z,11Z,14Z)); Phosphate; TG(22:2(13Z,16Z)/20:4(5Z,8Z,11Z,14Z)/22:4(7Z,10Z,13Z,16Z)); Water